# Biosynthesis of various other secondary metabolites - Serratia sp. FS14
KEGG pathway serf00997
Organism: Serratia sp. FS14 (Prokaryotes > Bacteria > Enterobacteria > Serratia)
Genes are placed on KEGG's reference pathway by orthology. The organism may not use every step.
Class: Metabolism > Biosynthesis of other secondary metabolites

[Paerucumarin biosynthesis, tyrosine => paerucumarin (module M01068, partly present)]
1) L-Tyrosine => (2S)-3-(4-Hydroxyphenyl)-2-isocyanopropanoate. L-Tyrosine + D-Ribulose 5-phosphate <=> (2S)-3-(4-Hydroxyphenyl)-2-isocyanopropanoate + Hydroxyacetone + Formaldehyde + Orthophosphate + H2O (R12150, EC 4.1.99.24). Catalysed by L-tyrosine isonitrile synthase: L085_00785.
2) (2S)-3-(4-Hydroxyphenyl)-2-isocyanopropanoate => (2E)-3-(4-Hydroxyphenyl)-2-isocyanoprop-2-enoate. (2S)-3-(4-Hydroxyphenyl)-2-isocyanopropanoate + 2-Oxoglutarate + Oxygen <=> (2E)-3-(4-Hydroxyphenyl)-2-isocyanoprop-2-enoate + Succinate + CO2 + H2O (R12081, EC 1.14.20.9). Catalysed by L-tyrosine isonitrile desaturase/decarboxylase: L085_00780.
3) (2E)-3-(4-Hydroxyphenyl)-2-isocyanoprop-2-enoate => Paerucumarin. Reaction R12884. No gene is listed for this step.

[Compounds on the reference map, across all species]
Pyruvate; Acetyl-CoA; L-Glutamate; 2-Oxoglutarate; Oxaloacetate; L-Alanine; L-Lysine; L-Aspartate; L-Serine; L-Ornithine; L-Tryptophan; L-Phenylalanine; L-Tyrosine; Malonyl-CoA; D-Fructose 6-phosphate; Anthranilate; Isopentenyl diphosphate; 3-Phospho-D-glycerate; Chorismate; D-Erythrose 4-phosphate; Geranylgeranyl diphosphate; L-Aspartate 4-semialdehyde; trans,trans-Farnesyl diphosphate; D-Ornithine; O-Phospho-L-serine; N6-Hydroxy-L-lysine; L-2,3-Diaminopropanoate; N6-Acetyl-N6-hydroxy-L-lysine; 2-Amino-4-chloro-4-pentenoic acid; Aerobactin; 3-Amino-4-hydroxybenzoate; N2-Citryl-N6-acetyl-N6-hydroxy-L-lysine; 2-Amino-4,5-dihydroxy-6-oxo-7-(phosphooxy)heptanoate; Grixazone B; Cyclooctat-9-en-7-ol; Dihydromonacolin L acid; 3alpha-Hydroxy-3,5-dihydromonacolin L acid; Monacolin L acid; Monacolin J acid; Dihydromonacolin L-[acyl-carrier protein]; (S)-2-Methylbutanoyl-[acp]; Lovastatin acid; N-[(2S)-2-Amino-2-carboxyethyl]-L-glutamate; (2S)-3-(4-Hydroxyphenyl)-2-isocyanopropanoate; (2E)-3-(4-Hydroxyphenyl)-2-isocyanoprop-2-enoate; Cyclooctat-9-ene-5,7-diol; Cyclooctatin; 2-[(L-Alanin-3-ylcarbamoyl)methyl]-2-hydroxybutanedioate; 2-[(2-Aminoethylcarbamoyl)methyl]-2-hydroxybutanedioate; 2-[(L-Alanin-3-ylcarbamoyl)methyl]-3-(2-aminoethylcarbamoyl)-2-hydroxypropanoate; Staphyloferrin B; N5-Citryl-D-ornithine; Staphyloferrin A; 4-Chloro-L-lysine; L-Propargylglycine; gamma-L-Glutamyl-L-propargylglycine; L-gamma-Glutamyl-(3R)-L-beta-ethynylserine; L-beta-Ethynylserine; Cyclo(L-Trp-L-Phe); N-Methyl-cyclo(L-Trp-L-Phe); (-)-Ditryptophenaline; Fumiquinazoline F; Fumiquinazoline F-indoline-2',3'-diol; Fumiquinazoline A; Fumiquinazoline C; Fumiquinazoline D; Paerucumarin

[Related pathways]
- Glycolysis / Gluconeogenesis; Citrate cycle (TCA cycle); Alanine, aspartate and glutamate metabolism; Glycine, serine and threonine metabolism; Phenylalanine, tyrosine and tryptophan biosynthesis; Terpenoid backbone biosynthesis
